Reactions with no subsystem in Riemerella anatipestifer ATCC 11845 = DSM 15868 (part 2 of 2)
Subsystem of KBase model GCF_000252855.1, a genome-scale metabolic model of Riemerella anatipestifer ATCC 11845 = DSM 15868. It holds 190 reactions and 150 genes.

90. 10-methyl-3-hydroxy-dodecanoyl-ACP hydro-lyase (rxn05373_c0), EC 4.2.1.0
   10-methyl-3-hydroxy-dodecanoyl-ACP => H2O + 10-methyl-trans-dodec-2-enoyl-ACP  (cytosol)

91. 10-methyl-trans-dodec-2-enoyl-ACP:NAD+ oxidoreductase (A-specific) (rxn05436_c0), EC 1.3.1.0
   NADH + H+ + 10-methyl-trans-dodec-2-enoyl-ACP => NAD + 10-methyl-dodecanoyl-ACP  (cytosol)
   Genes: RA0C_RS01250

92. 10-methyl-dodecanoyl-ACP:malonyl-[acyl-carrier-protein] C-acyltransferase (decarboxylating) (rxn05375_c0), EC 2.3.1.0
   Malonyl-acyl-carrierprotein- + 10-methyl-dodecanoyl-ACP => CO2 + ACP + 12-methyl-3-oxo-tetra-decanoyl-ACP  (cytosol)
   Genes: RA0C_RS04685 and RA0C_RS05905 and RA0C_RS10015 and RA0C_RS01225

93. 12-methyl-3-oxo-tetra-decanoyl-ACP:NADP+ oxidoreductase (rxn05376_c0), EC 1.1.1.0
   NADPH + H+ + 12-methyl-3-oxo-tetra-decanoyl-ACP <=> NADP + 12-methyl-3-hydroxy-tetra-decanoyl-ACP  (cytosol)
   Genes: RA0C_RS06850 and RA0C_RS04665

94. 12-methyl-3-hydroxy-tetra-decanoyl-ACP hydro-lyase (rxn05377_c0), EC 4.2.1.0
   12-methyl-3-hydroxy-tetra-decanoyl-ACP => H2O + 12-methyl-trans-tetra-dec-2-enoyl-ACP  (cytosol)

95. 12-methyl-trans-tetra-dec-2-enoyl-ACP:NAD+ oxidoreductase (A-specific) (rxn05437_c0), EC 1.3.1.0
   NADH + H+ + 12-methyl-trans-tetra-dec-2-enoyl-ACP => NAD + 12-methyl-tetra-decanoyl-ACP  (cytosol)
   Genes: RA0C_RS01250

96. 12-methyl-tetra-decanoyl-ACP:malonyl-[acyl-carrier-protein] C-acyltransferase (decarboxylating) (rxn05379_c0), EC 2.3.1.0
   Malonyl-acyl-carrierprotein- + 12-methyl-tetra-decanoyl-ACP => CO2 + ACP + 14-methyl-3-oxo-hexa-decanoyl-ACP  (cytosol)
   Genes: RA0C_RS04685 and RA0C_RS05905 and RA0C_RS10015 and RA0C_RS01225

97. 14-methyl-3-oxo-hexa-decanoyl-ACP:NADP+ oxidoreductase (rxn05380_c0), EC 1.1.1.0
   NADPH + H+ + 14-methyl-3-oxo-hexa-decanoyl-ACP <=> NADP + 14-methyl-3-hydroxy-hexa-decanoyl-ACP  (cytosol)
   Genes: RA0C_RS06850 and RA0C_RS04665

98. 14-methyl-3-hydroxy-hexa-decanoyl-ACP hydro-lyase (rxn05381_c0), EC 4.2.1.0
   14-methyl-3-hydroxy-hexa-decanoyl-ACP => H2O + 14-methyl-trans-hexa-dec-2-enoyl-ACP  (cytosol)

99. 14-methyl-trans-hexa-dec-2-enoyl-ACP:NAD+ oxidoreductase (A-specific) (rxn05438_c0), EC 1.3.1.0
   NADH + H+ + 14-methyl-trans-hexa-dec-2-enoyl-ACP => NAD + 14-methyl-hexa-decanoyl-ACP  (cytosol)
   Genes: RA0C_RS01250

100. anteisoheptadecanoyl-lipoteichoic acid synthesis (n=24), linked, N-acetylglucosamine substituted (rxn10311_c0), EC 2.7.8.-
   24 UDP-N-acetylglucosamine + Anteisoheptadecanoyllipoteichoic acid (n=24), linked, unsubstituted <=> 24 UDP + Anteisoheptadecanoyllipoteichoic acid (n=24), linked, N-acetyl-D-glucosamine  (cytosol)
   Genes: RA0C_RS07120

101. citrate hydroxymutase (rxn00973_c0), EC 4.2.1.3
   Citrate <=> Isocitrate  (cytosol)
   Genes: RA0C_RS10075

102. DNA replication (rxn13783_c0)
   => DNA replication  (cytosol)
   Genes: RA0C_RS01975 and RA0C_RS09130 and RA0C_RS07100 and RA0C_RS00315 and RA0C_RS03270 and RA0C_RS03520 and RA0C_RS02825 and RA0C_RS04090 and RA0C_RS02530 and RA0C_RS02515 and RA0C_RS02065 and RA0C_RS01380 and RA0C_RS02055 and RA0C_RS01600 and RA0C_RS00975 and RA0C_RS02525 and RA0C_RS08930

103. aminopeptidase (rxn12637_c0), EC 3.4.13.18
   H2O + gly-asp-L <=> Glycine + L-Aspartate  (cytosol)
   Genes: RA0C_RS02700 or RA0C_RS03610

104. Gly-Phe aminopeptidase (rxn12846_c0), EC 3.4.11.2
   H2O + Gly-Phe <=> Glycine + L-Phenylalanine  (cytosol)
   Genes: RA0C_RS02700 or RA0C_RS03610

105. aminopeptidase (rxn12641_c0), EC 3.4.13.18
   H2O + L-alanylglycine <=> Glycine + L-Alanine  (cytosol)
   Genes: RA0C_RS02700 or RA0C_RS03610

106. Gly-Try aminopeptidase (rxn12847_c0), EC 3.4.11.2
   H2O + Gly-Tyr <=> Glycine + L-Tyrosine  (cytosol)
   Genes: RA0C_RS02700 or RA0C_RS03610

107. aminopeptidase (rxn12646_c0), EC 3.4.13.18
   H2O + Gly-Gln <=> Glycine + L-Glutamine  (cytosol)
   Genes: RA0C_RS02700 or RA0C_RS03610

108. Gly-Cys aminopeptidase (rxn12844_c0), EC 3.4.11.2
   H2O + Gly-Cys <=> Glycine + L-Cysteine  (cytosol)
   Genes: RA0C_RS02700 or RA0C_RS03610

109. methionyl aminopeptidase (rxn12634_c0)
   H2O + gly-glu-L <=> L-Glutamate + Glycine  (cytosol)
   Genes: RA0C_RS02700 or RA0C_RS03610

110. 10-Formyltetrahydrofolate:L-glutamate ligase (ADP-forming) (rxn01210_c0), EC 6.3.2.12, 6.3.2.17
   ATP + L-Glutamate + 10-Formyltetrahydrofolate => ADP + Phosphate + H+ + 10-Formyl-THF-L-glutamate  (cytosol)
   Genes: RA0C_RS07535

111. methionyl aminopeptidase (rxn12640_c0)
   H2O + ala-L-glu-L <=> L-Glutamate + L-Alanine  (cytosol)
   Genes: RA0C_RS02700 or RA0C_RS03610

112. 4-Hydroxy-L-glutamate:2-oxoglutarate aminotransferase (rxn02339_c0), EC 2.6.1.23
   2-Oxoglutarate + 4-Hydroxy-L-glutamate <=> L-Glutamate + 4-Hydroxy-2-oxoglutarate  (cytosol)
   Genes: RA0C_RS06655 and RA0C_RS01485 and RA0C_RS04375

113. gamma-glutamyltranspeptidase family protein (rxn02792_c0), EC 2.3.2.2
   L-Glutamate + H+ + L-3-Cyanoalanine => H2O + CO2 + gamma-Glutamyl-3-aminopropiononitrile  (cytosol)
   Genes: RA0C_RS02080

114. methionyl aminopeptidase (rxn12644_c0)
   H2O + ala-L-Thr-L <=> L-Alanine + L-Threonine  (cytosol)
   Genes: RA0C_RS02700 or RA0C_RS03610

115. aminopeptidase (rxn12639_c0), EC 3.4.13.18
   H2O + Ala-Gln <=> L-Alanine + L-Glutamine  (cytosol)
   Genes: RA0C_RS02700 or RA0C_RS03610

116. aminopeptidase (rxn12633_c0), EC 3.4.13.18
   H2O + ala-L-asp-L <=> L-Alanine + L-Aspartate  (cytosol)
   Genes: RA0C_RS02700 or RA0C_RS03610

117. aminopeptidase (rxn12642_c0), EC 3.4.13.18
   H2O + Ala-His <=> L-Alanine + L-Histidine  (cytosol)
   Genes: RA0C_RS02700 or RA0C_RS03610

118. methionyl aminopeptidase (rxn12636_c0)
   H2O + H+ + met-L-ala-L <=> L-Alanine + L-Methionine  (cytosol)
   Genes: RA0C_RS02700 or RA0C_RS03610

119. aminopeptidase (rxn12635_c0), EC 3.4.13.18
   H2O + Gly-Met <=> Glycine + L-Methionine  (cytosol)
   Genes: RA0C_RS02700 or RA0C_RS03610

120. Gly-Leu aminopeptidase (rxn12845_c0), EC 3.4.11.2
   H2O + Gly-Leu <=> Glycine + L-Leucine  (cytosol)
   Genes: RA0C_RS02700 or RA0C_RS03610

121. methionyl aminopeptidase (rxn12645_c0)
   H2O + gly-asn-L <=> Glycine + L-Asparagine  (cytosol)
   Genes: RA0C_RS02700 or RA0C_RS03610

122. Methyltransferase (rxn11944_c0), EC 2.1.1.-
   S-Adenosyl-homocysteine + H+ + 5-Methyltetrahydropteroyltri-L-glutamate <=> S-Adenosyl-L-methionine + Tetrahydropteroyltri-L-glutamate  (cytosol)
   Genes: RA0C_RS03495

123. NAD kinase (dTTP) (rxn10060_c0), EC 2.7.1.23
   NAD + TTP <=> NADP + H+ + dTDP  (cytosol)
   Genes: RA0C_RS05640

124. palmitoyl-lipoteichoic acid synthesis (n=24), linked, N-acetylglucosamine substituted (rxn10307_c0), EC 2.7.8.-
   24 UDP-N-acetylglucosamine + Palmitoyllipoteichoic acid (n=24), linked, unsubstituted <=> 24 UDP + Palmitoyllipoteichoic acid (n=24), linked, N-acetyl-D-glucosamine  (cytosol)
   Genes: RA0C_RS07120

125. methionyl aminopeptidase (rxn12638_c0)
   H2O + gly-pro-L => Glycine + L-Proline  (cytosol)
   Genes: RA0C_RS02700 or RA0C_RS03610

126. (S)-2-methylbutanoyl-CoA:oxygen 2,3-oxidoreductase (rxn02268_c0), EC 1.3.99.2
   O2 + 2 2-Methylbutyryl-CoA <=> 2 H2O + 2 Tiglyl-CoA  (cytosol)
   Genes: (RA0C_RS02925 and RA0C_RS02910) or RA0C_RS01275

127. FACOAL150(anteiso) (rxn05248_c0), EC 6.2.1.3
   ATP + CoA + fa4 => PPi + AMP + fa4coa  (cytosol)
   Genes: RA0C_RS04185 and RA0C_RS02930

128. anteisopentadecanoyl-lipoteichoic acid synthesis (n=24), linked, N-acetylglucosamine substituted (rxn10314_c0), EC 2.7.8.-
   24 UDP-N-acetylglucosamine + Anteisopentadecanoyllipoteichoic acid (n=24), linked, unsubstituted <=> 24 UDP + Anteisopentadecanoyllipoteichoic acid (n=24), linked, N-acetyl-D-glucosamine  (cytosol)
   Genes: RA0C_RS07120

129. NCAIR synthetase and NCAIR mutase (rxn05229_c0)
   ATP + H2CO3 + AIR => ADP + Phosphate + H+ + 5'-Phosphoribosyl-4-carboxy-5-aminoimidazole  (cytosol)
   Genes: RA0C_RS04205 and RA0C_RS04200

130. 14-methyl-trans-pentadec-2-enoyl-ACP:NAD+ oxidoreductase (A-specific) (rxn05450_c0), EC 1.3.1.0
   NADH + H+ + 14-methyl-trans-pentadec-2-enoyl-ACP => NAD + 14-methyl-pentadecanoyl-ACP  (cytosol)
   Genes: RA0C_RS01250

131. Acetyl-CoA:carbon-dioxide ligase (ADP-forming) (rxn06673_c0), EC 6.4.1.2
   Acetyl-CoA + Carboxybiotin-carboxyl-carrier protein => Malonyl-CoA + Holo-[carboxylase]  (cytosol)
   Genes: RA0C_RS05630 and RA0C_RS05215

132. 10-methyl-trans-undec-2-enoyl-ACP:NAD+ oxidoreductase (A-specific) (rxn05448_c0), EC 1.3.1.0
   NADH + H+ + 10-methyl-trans-undec-2-enoyl-ACP => NAD + 10-methyl-undecanoyl-ACP  (cytosol)
   Genes: RA0C_RS01250

133. 10-methyl-undecanoyl-ACP:malonyl-[acyl-carrier-protein] C-acyltransferase (decarboxylating) (rxn05425_c0), EC 2.3.1.0
   Malonyl-acyl-carrierprotein- + 10-methyl-undecanoyl-ACP => CO2 + ACP + 12-methyl-3-oxo-tridecanoyl-ACP  (cytosol)
   Genes: RA0C_RS04685 and RA0C_RS05905 and RA0C_RS10015 and RA0C_RS01225

134. 12-methyl-3-oxo-tridecanoyl-ACP:NADP+ oxidoreductase (rxn05426_c0), EC 1.1.1.0
   NADPH + H+ + 12-methyl-3-oxo-tridecanoyl-ACP <=> NADP + 12-methyl-3-hydroxy-tridecanoyl-ACP  (cytosol)
   Genes: RA0C_RS06850 and RA0C_RS04665

135. 6-methyl-trans-hept-2-enoyl-ACP:NAD+ oxidoreductase (A-specific) (rxn05446_c0), EC 1.3.1.0
   NADH + H+ + 6-methyl-trans-hept-2-enoyl-ACP => NAD + 6-methyl-heptanoyl-ACP  (cytosol)
   Genes: RA0C_RS01250

136. 6-methyl-heptanoyl-ACP:malonyl-[acyl-carrier-protein] C-acyltransferase (decarboxylating) (rxn05417_c0), EC 2.3.1.0
   Malonyl-acyl-carrierprotein- + 6-methyl-heptanoyl-ACP => CO2 + ACP + 8-methyl-3-oxo-nonanoyl-ACP  (cytosol)
   Genes: RA0C_RS04685 and RA0C_RS05905 and RA0C_RS10015 and RA0C_RS01225

137. 8-methyl-3-oxo-nonanoyl-ACP:NADP+ oxidoreductase (rxn05418_c0), EC 1.1.1.0
   NADPH + H+ + 8-methyl-3-oxo-nonanoyl-ACP <=> NADP + 8-methyl-3-hydroxy-nonanoyl-ACP  (cytosol)
   Genes: RA0C_RS06850 and RA0C_RS04665

138. guanylate kinase (GMP:dATP) (rxn09562_c0)
   H+ + dATP + GMP <=> GDP + dADP  (cytosol)
   Genes: RA0C_RS08710

139. RNA transcription (rxn13784_c0)
   => RNA transcription  (cytosol)
   Genes: RA0C_RS08670 and RA0C_RS07550 and RA0C_RS02985 and RA0C_RS10070 and RA0C_RS07475 and RA0C_RS05400 and RA0C_RS08665 and RA0C_RS04350 and RA0C_RS05900 and RA0C_RS07700

140. Ferrocytochrome-c:oxygen oxidoreductase (rxn00058_c0), EC 1.7.2.1, 1.9.3.1
   O2 + 4 H+ + 4 Cytochrome c2+ <=> 2 H2O + 4 Cytochrome c3+  (cytosol)
   Genes: RA0C_RS08505 or RA0C_RS08515 or RA0C_RS08515

141. aldehyde dehydrogenase (aminoacetaldehyde, NAD) (rxn05735_c0)
   H2O + NAD + Aminoacetaldehyde => NADH + Glycine + 2 H+  (cytosol)
   Genes: RA0C_RS06180

142. aminopeptidase (rxn12643_c0), EC 3.4.13.18
   H2O + Ala-Leu => L-Alanine + L-Leucine  (cytosol)
   Genes: RA0C_RS02700 or RA0C_RS03610

143. FACOAL170(anteiso) (rxn05251_c0), EC 6.2.1.3
   ATP + CoA + fa12 => PPi + AMP + fa12coa  (cytosol)
   Genes: RA0C_RS04185 and RA0C_RS02930

144. Protein biosynthesis (rxn13782_c0)
   => Protein biosynthesis  (cytosol)
   Genes: RA0C_RS05450 and RA0C_RS08820 and RA0C_RS08015 and RA0C_RS08635 and RA0C_RS05445 and RA0C_RS08215 and RA0C_RS05520 and RA0C_RS05495 and RA0C_RS05430 and RA0C_RS05345 and RA0C_RS04220 and RA0C_RS02200 and RA0C_RS05470 and RA0C_RS05460 and RA0C_RS08865 and RA0C_RS06005 and RA0C_RS05475 and RA0C_RS05485 and RA0C_RS06790 and RA0C_RS02680 and RA0C_RS07085 and RA0C_RS08630 and RA0C_RS04825 and RA0C_RS04140 and RA0C_RS05465 and RA0C_RS04095 and RA0C_RS05415 and RA0C_RS05405 and RA0C_RS05410 and RA0C_RS02010 and RA0C_RS08625 and RA0C_RS04840 and RA0C_RS09275 and RA0C_RS05490 and RA0C_RS05805 and RA0C_RS03245 and RA0C_RS07355 and RA0C_RS05505 and RA0C_RS05525 and RA0C_RS08010 and RA0C_RS06040 and RA0C_RS08025 and RA0C_RS07080 and RA0C_RS02140 and RA0C_RS05760 and RA0C_RS05435 and RA0C_RS05395 and RA0C_RS06660 and RA0C_RS02155 and RA0C_RS03240 and RA0C_RS05510 and RA0C_RS08560 and RA0C_RS05480 and RA0C_RS08455 and RA0C_RS02820 and RA0C_RS02905 and RA0C_RS05440 and RA0C_RS05500 and RA0C_RS08460 and RA0C_RS04120 and RA0C_RS04405 and RA0C_RS05515 and RA0C_RS05220 and RA0C_RS08465 and RA0C_RS05815 and RA0C_RS01895 and RA0C_RS05455 and RA0C_RS06795 and RA0C_RS03235 and RA0C_RS02160

145. acyl-CoA dehydrogenase (decanoyl-CoA) (rxn10012_c0)
   NADH + H+ + (2E)-Decenoyl-CoA => NAD + Decanoyl-CoA  (cytosol)
   Genes: RA0C_RS02925 and RA0C_RS02910

146. teichuronic acid (n=45), unlinked, GalNAc-GlcA repeated (rxn09996_c0)
   45 UDPglucuronate + 45 UDP-N-acetyl-D-galactosamine <=> 45 UDP + 45 UMP + teichuronic acid (GlcA + GalNac, 45 repeating unit)  (cytosol)
   Genes: RA0C_RS05765

147. 3-Oxooctodecanoyl-ACP:malonyl-[acyl-carrier-protein] C-acyltransferase (decarboxylating) (rxn05460_c0), EC 2.3.1.0
   hexadecanoyl-acp + Malonyl-acyl-carrierprotein- => CO2 + ACP + 3-Oxooctodecanoyl-ACP  (cytosol)
   Genes: RA0C_RS04685 and RA0C_RS05905 and RA0C_RS10015 and RA0C_RS01225

148. 3-Hydroxyoctodecanoyl-ACP:NADP+ oxidoreductase (rxn05461_c0), EC 1.1.1.0
   NADPH + H+ + 3-Oxooctodecanoyl-ACP <=> NADP + 3-Hydroxyoctodecanoyl-ACP  (cytosol)
   Genes: RA0C_RS06850 and RA0C_RS04665

149. isopentadecanoyl-lipoteichoic acid synthesis (n=24), linked, N-acetylglucosamine substituted (rxn10313_c0), EC 2.7.8.-
   24 UDP-N-acetylglucosamine + Isopentadecanoyllipoteichoic acid (n=24), linked, unsubstituted <=> 24 UDP + Isopentadecanoyllipoteichoic acid (n=24), linked, N-acetyl-D-glucosamine  (cytosol)
   Genes: RA0C_RS07120

150. rxn04132 (rxn04132_c0)
   H2O + 5-Hydroxyisourate => CO2 + H+ + (R)-Allantoin  (cytosol)

151. isoheptadecanoyl-lipoteichoic acid synthesis (n=24), linked, N-acetylglucosamine substituted (rxn10310_c0), EC 2.7.8.-
   24 UDP-N-acetylglucosamine + Isoheptadecanoyllipoteichoic acid (n=24), linked, unsubstituted <=> 24 UDP + Isoheptadecanoyllipoteichoic acid (n=24), linked, N-acetyl-D-glucosamine  (cytosol)
   Genes: RA0C_RS07120

152. FACOAL140(ISO) (rxn05247_c0), EC 6.2.1.3
   ATP + CoA + fa1 => PPi + AMP + fa1coa  (cytosol)
   Genes: RA0C_RS04185 and RA0C_RS02930

153. beta-glucosidase (methyl-alpha-D-glucoside) (rxn09978_c0), EC 3.2.1.21
   H2O + alpha-Methyl-D-glucoside <=> D-Glucose + Methanol  (cytosol)
   Genes: RA0C_RS08915

154. beta-glucosidase (rxn09979_c0), EC 3.2.1.21
   H2O + beta-Methylglucoside <=> D-Glucose + Methanol  (cytosol)
   Genes: RA0C_RS08915

155. 4-methyl-trans-pent-2-enoyl-ACP:NAD+ oxidoreductase (A-specific) (rxn05445_c0), EC 1.3.1.0
   NADH + H+ + 4-methyl-trans-pent-2-enoyl-ACP => NAD + 4-methyl-pentanoyl-ACP  (cytosol)
   Genes: RA0C_RS01250

156. 4-methyl-pentanoyl-ACP:malonyl-[acyl-carrier-protein] C-acyltransferase (decarboxylating) (rxn05413_c0), EC 2.3.1.0
   Malonyl-acyl-carrierprotein- + 4-methyl-pentanoyl-ACP => CO2 + ACP + 6-methyl-3-oxo-heptanoyl-ACP  (cytosol)
   Genes: RA0C_RS04685 and RA0C_RS05905 and RA0C_RS10015 and RA0C_RS01225

157. 6-methyl-3-oxo-heptanoyl-ACP:NADP+ oxidoreductase (rxn05414_c0), EC 1.1.1.0
   NADPH + H+ + 6-methyl-3-oxo-heptanoyl-ACP <=> NADP + 6-methyl-3-hydroxy-heptanoyl-ACP  (cytosol)
   Genes: RA0C_RS06850 and RA0C_RS04665

158. 12-methyl-trans-tridec-2-enoyl-ACP:NAD+ oxidoreductase (A-specific) (rxn05449_c0), EC 1.3.1.0
   NADH + H+ + 12-methyl-trans-tridec-2-enoyl-ACP => NAD + 12-methyl-tridecanoyl-ACP  (cytosol)
   Genes: RA0C_RS01250

159. 12-methyl-tridecanoyl-ACP:malonyl-[acyl-carrier-protein] C-acyltransferase (decarboxylating) (rxn05429_c0), EC 2.3.1.0
   Malonyl-acyl-carrierprotein- + 12-methyl-tridecanoyl-ACP => CO2 + ACP + 14-methyl-3-oxo-pentadecanoyl-ACP  (cytosol)
   Genes: RA0C_RS04685 and RA0C_RS05905 and RA0C_RS10015 and RA0C_RS01225

160. 14-methyl-3-oxo-pentadecanoyl-ACP:NADP+ oxidoreductase (rxn05430_c0), EC 1.1.1.0
   NADPH + H+ + 14-methyl-3-oxo-pentadecanoyl-ACP <=> NADP + 14-methyl-3-hydroxy-pentadecanoyl-ACP  (cytosol)
   Genes: RA0C_RS06850 and RA0C_RS04665

161. Glycerone phosphate phosphohydrolase (alkaline optimum) (rxn00743_c0), EC 3.1.3.1, 3.1.3.2
   H2O + Glycerone-phosphate => Phosphate + Glycerone  (cytosol)
   Genes: RA0C_RS09765 and RA0C_RS03680

162. FACOAL170(ISO) (rxn05252_c0), EC 6.2.1.3
   ATP + CoA + fa11 => PPi + AMP + fa11coa  (cytosol)
   Genes: RA0C_RS04185 and RA0C_RS02930

163. D-glucose-6-phosphate aldose-ketose-isomerase (rxn00558_c0), EC 5.3.1.9
   D-glucose-6-phosphate <=> D-fructose-6-phosphate  (cytosol)
   Genes: RA0C_RS04785

164. stearoyl-lipoteichoic acid synthesis (n=24), linked, N-acetylglucosamine substituted (rxn10309_c0), EC 2.7.8.-
   24 UDP-N-acetylglucosamine + Stearoyllipoteichoic acid (n=24), linked, unsubstituted <=> 24 UDP + Stearoyllipoteichoic acid (n=24), linked, N-acetyl-D-glucosamine  (cytosol)
   Genes: RA0C_RS07120

165. FACOAL150(ISO) (rxn05249_c0), EC 6.2.1.3
   ATP + CoA + fa3 => PPi + AMP + fa3coa  (cytosol)
   Genes: RA0C_RS04185 and RA0C_RS02930

166. Dihydrolipoamide:NAD+ oxidoreductase (rxn01241_c0), EC 1.8.1.4
   NAD + Dihydrolipoamide <=> NADH + H+ + Lipoamide  (cytosol)
   Genes: RA0C_RS04295 or RA0C_RS04295 or RA0C_RS03315

167. isohexadecanoyl-lipoteichoic acid synthesis (n=24), linked, N-acetylglucosamine substituted (rxn10315_c0), EC 2.7.8.-
   24 UDP-N-acetylglucosamine + Isohexadecanoyllipoteichoic acid (n=24), linked, unsubstituted <=> 24 UDP + Isohexadecanoyllipoteichoic acid (n=24), linked, N-acetyl-D-glucosamine  (cytosol)
   Genes: RA0C_RS07120

168. 8-methyl-trans-non-2-enoyl-ACP:NAD+ oxidoreductase (A-specific) (rxn05447_c0), EC 1.3.1.0
   NADH + H+ + 8-methyl-trans-non-2-enoyl-ACP => NAD + 8-methyl-nonanoyl-ACP  (cytosol)
   Genes: RA0C_RS01250

169. 8-methyl-nonanoyl-ACP:malonyl-[acyl-carrier-protein] C-acyltransferase (decarboxylating) (rxn05421_c0), EC 2.3.1.0
   Malonyl-acyl-carrierprotein- + 8-methyl-nonanoyl-ACP => CO2 + ACP + 10-methyl-3-oxo-undecanoyl-ACP  (cytosol)
   Genes: RA0C_RS04685 and RA0C_RS05905 and RA0C_RS10015 and RA0C_RS01225

170. 10-methyl-3-oxo-undecanoyl-ACP:NADP+ oxidoreductase (rxn05422_c0), EC 1.1.1.0
   NADPH + H+ + 10-methyl-3-oxo-undecanoyl-ACP <=> NADP + 10-methyl-3-hydroxy-undecanoyl-ACP  (cytosol)
   Genes: RA0C_RS06850 and RA0C_RS04665

171. acyl-CoA dehydrogenase (dodecanoyl-CoA) (rxn10013_c0)
   NADH + H+ + (2E)-Dodecenoyl-CoA => NAD + Lauroyl-CoA  (cytosol)
   Genes: RA0C_RS02925 and RA0C_RS02910

172. rxn04133 (rxn04133_c0)
   H2O + 5-Hydroxyisourate => CO2 + H+ + Allantoin  (cytosol)

173. Nitrogen:(NAD) oxidoreductase (N2O-forming) (rxn11937_c0), EC 1.7.99.6
   NADH + H+ + Nitrous oxide => H2O + NAD + N2  (cytosol)
   Genes: RA0C_RS09465

174. Nomega,Nomega'-dimethyl-L-arginine dimethylamidohydrolase (rxn01819_c0), EC 3.5.3.18
   H2O + NG,NG-Dimethyl-L-arginine => Citrulline + (CH3)2NH  (cytosol)
   Genes: RA0C_RS05390

175. L-Arginine,NADPH:oxygen oxidoreductase (nitric-oxide-forming) (rxn00399_c0), EC 1.14.13.39
   2 H2O + NADP + H+ + 2 Citrulline + 2 NO => NADPH + 3 O2 + 2 L-Arginine  (cytosol)

176. myristoyl-lipoteichoic acid synthesis (n=24), linked, N-acetylglucosamine substituted (rxn10308_c0), EC 2.7.8.-
   24 UDP-N-acetylglucosamine + Myristoyllipoteichoic acid (n=24), linked, unsubstituted <=> 24 UDP + Myristoyllipoteichoic acid (n=24), linked, N-acetyl-D-glucosamine  (cytosol)
   Genes: RA0C_RS07120

177. protein-dithiol:NADP+ oxidoreductase (rxn06526_c0), EC 1.8.1.8
   NADP + Protein dithiol <=> NADPH + H+ + Protein disulfide  (cytosol)
   Genes: RA0C_RS06310 and RA0C_RS05820

178. trans-Octodec-2-enoyl-ACP:NAD+ oxidoreductase (A-specific) (rxn05464_c0), EC 1.3.1.0
   NADH + H+ + trans-Octodec-2-enoyl-ACP => NAD + Octodecanoyl-ACP  (cytosol)
   Genes: RA0C_RS01250

179. isotetradecanoyl-lipoteichoic acid synthesis (n=24), linked, N-acetylglucosamine substituted (rxn10312_c0), EC 2.7.8.-
   24 UDP-N-acetylglucosamine + Isotetradecanoyllipoteichoic acid (n=24), linked, unsubstituted <=> 24 UDP + Isotetradecanoyllipoteichoic acid (n=24), linked, N-acetyl-D-glucosamine  (cytosol)
   Genes: RA0C_RS07120

180. palmitoyl-1-acylglycerol-3-phosphate O-acyltransferase (rxn10211_c0), EC 2.3.1.51
   Palmitoyl-CoA + 1-hexadecanoyl-sn-glycerol 3-phosphate => CoA + 1,2-dihexadecanoyl-sn-glycerol 3-phosphate  (cytosol)
   Genes: RA0C_RS08360

181. stearoyl-cardiolipin synthase (rxn10336_c0)
   2 Phosphatidylglycerol dioctadecanoyl => Glycerol + Stearoylcardiolipin (B. subtilis)  (cytosol)

182. rxn12008 (rxn12008_c0), EC 2.5.1.-
   Isopentenyldiphosphate + all-trans-Heptaprenyl diphosphate => PPi + H+ + Farnesylfarnesylgeraniol  (cytosol)

183. 2-octaprenylphenol hydroxylase (rxn12225_c0)
   O2 + 2 2-Octaprenylphenol => 2 2-Octaprenyl-6-hydroxyphenol  (cytosol)

184. Adenosine 3',5'-bisphosphate 3'-phosphohydrolase (rxn00137_c0), EC 3.1.3.7
   H2O + Adenosine 3-5-bisphosphate => Phosphate + AMP  (cytosol)

185. 2-Methylpropanoyl-CoA CoA-carbonylmutase (rxn00877_c0), EC 5.4.99.13
   Butyryl-CoA => Isobutyryl-CoA  (cytosol)

186. 2-Methylpropanoyl-CoA:oxygen 2,3-oxidoreductase (rxn01923_c0), EC 1.3.99.2
   O2 + 2 Isobutyryl-CoA => 2 H2O + 2 Methacrylyl-CoA  (cytosol)
   Genes: RA0C_RS01275

187. 4-hydroxy-benzyl-alcohol dehydrogenase (rxn12239_c0)
   NAD + 4-Hydroxy-benzylalcohol => NADH + H+ + p-Hydroxybenzaldehyde  (cytosol)

188. 2-octaprenyl-6-methoxyphenol hydroxylase (rxn12224_c0)
   O2 + 2-Octaprenyl-6-methoxyphenol => H2O + 2-Octaprenyl-6-methoxy-1,4-benzoquinone  (cytosol)

189. peptide-methionine:thioredoxin-disulfide S-oxidoreductase (rxn07438_c0), EC 1.8.4.12
   H2O + trdox + Peptide-L-methionine <=> trdrd + Peptide-L-methionine (R)-S-oxide  (cytosol)
   Genes: RA0C_RS06430

190. hydrogen peroxide reductase (thioredoxin) (rxn09296_c0), EC 1.11.1.-
   H2O2 + trdrd => 2 H2O + trdox  (cytosol)
   Genes: RA0C_RS07590 and RA0C_RS03335 and RA0C_RS01475 and RA0C_RS03625